A KEGG organism pathway
Organism: Leuconostoc mesenteroides subsp. mesenteroides J18 (Prokaryotes > Bacteria > Bacilli > Leuconostoc)
Projected from a reference pathway through KEGG orthologs, so not all of it need apply to this organism.

Reaction sequence 1
1) beta-D-Glucose 6-phosphate => D-Glucono-1,5-lactone 6-phosphate. beta-D-Glucose 6-phosphate + NADP+ <=> D-Glucono-1,5-lactone 6-phosphate + NADPH + H+ (R02736, EC 1.1.1.363, 1.1.1.49). Catalysed by glucose-6-phosphate 1-dehydrogenase: MI1_08840. Alternatively: beta-D-Glucose 6-phosphate + NAD+ <=> D-Glucono-1,5-lactone 6-phosphate + NADH + H+ (R10907, EC 1.1.1.363). Catalysed by glucose-6-phosphate 1-dehydrogenase: MI1_08840.
2) D-Glucono-1,5-lactone 6-phosphate => 6-Phospho-D-gluconate. D-Glucono-1,5-lactone 6-phosphate + H2O <=> 6-Phospho-D-gluconate (R02035, EC 3.1.1.31). Catalysed by 6-phosphogluconolactonase: MI1_02975.
3) 6-Phospho-D-gluconate => D-Ribulose 5-phosphate. 6-Phospho-D-gluconate + NADP+ <=> D-Ribulose 5-phosphate + CO2 + NADPH + H+ (R01528, EC 1.1.1.44). Catalysed by 6-phosphogluconate dehydrogenase: MI1_02465, MI1_04345. Alternatively: 6-Phospho-D-gluconate + NAD+ <=> D-Ribulose 5-phosphate + CO2 + NADH + H+ (R10221, EC 1.1.1.343). Catalysed by 6-phosphogluconate dehydrogenase: MI1_02465, MI1_04345.

Reaction sequence 2
1) D-Fructose 6-phosphate <=> D-arabino-Hex-3-ulose 6-phosphate. D-arabino-Hex-3-ulose 6-phosphate <=> D-Fructose 6-phosphate (R05339, EC 5.3.1.27). Catalysed by 6-phospho-3-hexuloisomerase: MI1_09736.
2) D-arabino-Hex-3-ulose 6-phosphate <=> D-Ribulose 5-phosphate. D-Ribulose 5-phosphate + Formaldehyde <=> D-arabino-Hex-3-ulose 6-phosphate (R05338, EC 4.1.2.43). Catalysed by 3-hexulose-6-phosphate synthase: MI1_09731.
3) D-Ribulose 5-phosphate <=> D-Ribose 5-phosphate. D-Ribose 5-phosphate <=> D-Ribulose 5-phosphate (R01056, EC 5.3.1.6). Catalysed by ribose 5-phosphate isomerase A: MI1_00640, MI1_02850, MI1_03650.

Reaction sequence 3 (genes listed for only part of it)
1) beta-D-Glucose 6-phosphate => D-Glucono-1,5-lactone 6-phosphate. Reaction R02736 (MI1_08840), as in step 1 of reaction sequence 1. Alternatively: Reaction R10907 (MI1_08840), as in step 1 of reaction sequence 1.
2) D-Glucono-1,5-lactone 6-phosphate => 6-Phospho-D-gluconate. Reaction R02035 (MI1_02975), as in step 2 of reaction sequence 1.
3) 6-Phospho-D-gluconate => D-Ribulose 5-phosphate. Reaction R01528 (MI1_02465, MI1_04345), as in step 3 of reaction sequence 1. Alternatively: Reaction R10221 (MI1_02465, MI1_04345), as in step 3 of reaction sequence 1.
4) D-Ribulose 5-phosphate <=> D-Xylulose 5-phosphate (R01529, EC 5.1.3.1). Catalysed by ribulose-phosphate 3-epimerase: MI1_06710.
5) From the product of step 3: D-Ribulose 5-phosphate <=> D-Ribose 5-phosphate. Reaction R01056 (MI1_00640, MI1_02850, MI1_03650), as in step 3 of reaction sequence 2.
6) D-Ribose 5-phosphate + D-Xylulose 5-phosphate <=> Sedoheptulose 7-phosphate + D-Glyceraldehyde 3-phosphate. Sedoheptulose 7-phosphate + D-Glyceraldehyde 3-phosphate <=> D-Ribose 5-phosphate + D-Xylulose 5-phosphate (R01641, EC 2.2.1.1). Catalysed by transketolase: MI1_05165.
7) Sedoheptulose 7-phosphate + D-Glyceraldehyde 3-phosphate <=> D-Erythrose 4-phosphate + D-Fructose 6-phosphate. Reaction R08575. No gene is listed for this step.
8) D-Erythrose 4-phosphate + D-Xylulose 5-phosphate <=> D-Fructose 6-phosphate + D-Glyceraldehyde 3-phosphate. D-Fructose 6-phosphate + D-Glyceraldehyde 3-phosphate <=> D-Erythrose 4-phosphate + D-Xylulose 5-phosphate (R01067, EC 2.2.1.1). Catalysed by transketolase: MI1_05165.
9) D-Fructose 6-phosphate <=> alpha-D-Glucose 6-phosphate. alpha-D-Glucose 6-phosphate <=> D-Fructose 6-phosphate (R13199, EC 5.3.1.9). Catalysed by glucose-6-phosphate isomerase: pgi (MI1_01515).
10) alpha-D-Glucose 6-phosphate <=> beta-D-Glucose 6-phosphate (R02739, EC 5.3.1.9). Catalysed by glucose-6-phosphate isomerase: pgi.

Further reactions
  D-Ribose 5-phosphate <=> 5-Phospho-alpha-D-ribose 1-diphosphate. ATP + D-Ribose 5-phosphate <=> AMP + 5-Phospho-alpha-D-ribose 1-diphosphate (R01049, EC 2.7.6.1). Catalysed by ribose-phosphate pyrophosphokinase: MI1_03175, MI1_08520.
  2-Dehydro-3-deoxy-D-gluconate => 2-Dehydro-3-deoxy-6-phospho-D-gluconate. ATP + 2-Dehydro-3-deoxy-D-gluconate <=> ADP + 2-Dehydro-3-deoxy-6-phospho-D-gluconate (R01541, EC 2.7.1.45). Catalysed by 2-dehydro-3-deoxygluconokinase: MI1_02225.
  D-Xylulose 5-phosphate => D-Glyceraldehyde 3-phosphate. D-Xylulose 5-phosphate + Orthophosphate <=> Acetyl phosphate + D-Glyceraldehyde 3-phosphate + H2O (R01621, EC 4.1.2.9). Catalysed by xylulose-5-phosphate/fructose-6-phosphate phosphoketolase: MI1_06450, MI1_08570.
  alpha-D-Glucose 6-phosphate <=> beta-D-Fructose 6-phosphate (R02740, EC 5.3.1.9). Catalysed by glucose-6-phosphate isomerase: pgi.
  D-Gluconic acid => 6-Phospho-D-gluconate. ATP + D-Gluconic acid <=> ADP + 6-Phospho-D-gluconate (R01737, EC 2.7.1.12). Catalysed by gluconokinase: MI1_02470.
  D-Ribose <=> D-Ribose 5-phosphate. ATP + D-Ribose <=> ADP + D-Ribose 5-phosphate (R01051, EC 2.7.1.15). Catalysed by ribokinase: MI1_03145, MI1_03655.
  alpha-D-Ribose 1-phosphate <=> D-Ribose 5-phosphate (R01057, EC 5.4.2.2, 5.4.2.7). Catalysed by phosphoglucomutase: MI1_02735; phosphopentomutase: MI1_09896.
  2-Deoxy-D-ribose 1-phosphate <=> 2-Deoxy-D-ribose 5-phosphate (R02749, EC 5.4.2.7). Catalysed by phosphopentomutase: MI1_09896.
  Deoxyribose <=> 2-Deoxy-D-ribose 5-phosphate. 2-Deoxy-D-ribose 5-phosphate + ADP <=> Deoxyribose + ATP (R02750, EC 2.7.1.15, 2.7.1.229). Catalysed by ribokinase: MI1_03145, MI1_03655; deoxyribokinase: MI1_09901.

Name of this pathway: Pentose phosphate pathway - Leuconostoc mesenteroides subsp. mesenteroides J18
KEGG pathway lmm00030
Class: Metabolism > Carbohydrate metabolism

Modules complete in this genome
  PRPP biosynthesis, ribose-5P => PRPP (M00005)
  Pentose phosphate pathway, oxidative phase, glucose-6P => ribulose-5P (M00006)
  Pentose phosphate pathway, archaea, fructose-6P => ribose-5P (M00580)
